One subsystem of The Consensus Genome-Scale Metabolic Model of Yeast (hongzhonglu/digital_cell_course), a genome-scale metabolic model of Saccharomyces cerevisiae S288C: 5 reactions and 8 genes.

- H+ + NADH + phenylacetaldehyde => 2-phenylethanol + NAD in the cytoplasm. aldehyde dehydrogenase (2-phenylethanol, NAD) (EC 1.1.1.-, 1.1.1.1, 1.1.1.284), encoded by ADH5 [YBR145W] or SFA1 [YDL168W] or ADH1 [YOL086C]. PMID 12702265.
- H+ + NADPH + phenylacetaldehyde => 2-phenylethanol + NADP(+) in the cytoplasm. aldehyde dehydrogenase (2-phenylethanol, NADP) (EC 1.1.1.2), encoded by ADH7 [YCR105W] or ADH6 [YMR318C]. PMID 11742541, 12423374.
- H2O + NAD + phenylacetaldehyde => 2 H+ + NADH + phenylacetic acid in the cytoplasm. aldehyde dehydrogenase (phenylacetaldehyde, NAD) (EC 1.2.1.3), encoded by ALD3 [YMR169C] or ALD2 [YMR170C]. PMID 8801420.
- H2O + 2-Phenylacetamide <=> ammonium + phenylacetic acid in the cytoplasm. 2-phenylacetamide amidohydrolase (EC 3.5.1.4), encoded by AMD2 [YDR242W]. added after new annotation (PR #142)
- H+ + phenylacetic acid => 4-hydroxyphenyl acetate in the cytoplasm. R06790, no gene assigned. metabolites observed in metabolomics data (PR #156) | MetaNetX ID curated (PR #220)

Subsystem: Phenylalanine metabolism